One subsystem of Path2Models BMID000000141227, a genome-scale metabolic model of Coxiella burnetii (strain CbuG_Q212): 22 reactions and 19 genes.
The model assigns no subsystems; reactions are grouped by the KEGG pathway of their KEGG reaction, so a group may be only a fragment of its pathway. Arrows are two-way because the pipeline did not curate directions.

1. L-serine hydro-lyase (adding homocysteine; L-cystathionine-forming), EC 4.2.1.22
   H2O + L-cystathionine dizwitterion <=> homocysteine zwitterion + L-serine  (intracellular)
   Genes: CbuG_2033 or MetaCyc_GC8S_2028_MONOMER
   KEGG R01290

2. L-cystathionine L-homocysteine-lyase (deaminating; pyruvate-forming), EC 4.4.1.8
   H2O + L-cystathionine dizwitterion <=> homocysteine zwitterion + NH4(+) + pyruvate  (intracellular)
   Genes: CbuG_2034
   KEGG R01286

3. 5-Methyltetrahydropteroyltri-L-glutamate:L-homocysteine S-methyltransferase, EC 2.1.1.14
   homocysteine zwitterion + 5-methyltetrahydropteroyltri-L-glutamate(4-) <=> tetrahydropteroyltri-L-glutamate(4-) + L-methionine zwitterion  (intracellular)
   Genes: CbuG_2053 or MetaCyc_GC8S_2048_MONOMER
   KEGG R04405

4. ATP:L-methionine S-adenosyltransferase, EC 2.5.1.6
   H2O + ATP + L-methionine zwitterion <=> diphosphate(3-) + S-adenosyl-L-methionine + phosphate  (intracellular)
   Genes: CbuG_2040 or MetaCyc_GC8S_2035_MONOMER
   KEGG R00177

5. S-Adenosyl-L-methionine:L-homocysteine S-methyltransferase, EC 2.1.1.-, 2.1.1.10
   H(+) + S-adenosyl-L-homocysteine + L-methionine zwitterion <=> homocysteine zwitterion + S-adenosyl-L-methionine  (intracellular)
   Genes: CbuG_2053
   KEGG R00650

6. S-Adenosyl-L-homocysteine hydrolase, EC 3.3.1.1
   S-adenosyl-L-homocysteine + H2O <=> homocysteine zwitterion + adenosine  (intracellular)
   Genes: CbuG_2041 or MetaCyc_GC8S_2036_MONOMER
   KEGG R00192

7. 5-Methyltetrahydrofolate:L-homocysteine S-methyltransferase, EC 2.1.1.13, 2.1.1.14
   L-methionine zwitterion + (6S)-5,6,7,8-tetrahydrofolate <=> homocysteine zwitterion + 5-methyltetrahydrofolate(2-)  (intracellular)
   Genes: CbuG_2053
   KEGG R00946

8. Trimethylaminoacetate:L-homosysteine S-methyltransferase, EC 2.1.1.5
   homocysteine zwitterion + betaine <=> N,N-dimethylglycine zwitterion + L-methionine zwitterion  (intracellular)
   Genes: CbuG_2053
   KEGG R02821

9. S-(5-deoxy-D-ribos-5-yl)-L-homocysteine homocysteine-lyase [(4S)-4,5-dihydroxypentan-2,3-dione-forming], EC 4.4.1.21
   homocysteine zwitterion + (S)-4,5-dihydroxypentane-2,3-dione <=> S-(5-deoxy-D-ribos-5-yl)-L-homocysteine zwitterion  (intracellular)
   KEGG R01291

10. S-Adenosyl-L-homocysteine homocysteinylribohydrolase, EC 3.2.2.9
   adenine + S-(5-deoxy-D-ribos-5-yl)-L-homocysteine zwitterion <=> S-adenosyl-L-homocysteine + H2O  (intracellular)
   KEGG R00194

11. L-Cystine L-Cysteine-lyase (deaminating), EC 4.4.1.1, 4.4.1.8
   H2O + L-cystine zwitterion <=> NH4(+) + pyruvate + 3-disulfanyl-L-alanine zwitterion  (intracellular)
   Genes: CbuG_2034
   KEGG R02408

12. L-Cysteine hydrogen-sulfide-lyase (deaminating; pyruvate-forming), EC 4.1.99.1, 4.4.1.1, 4.4.1.8
   H2O + L-cysteine zwitterion <=> H(+) + NH4(+) + pyruvate + hydrogen sulfide  (intracellular)
   Genes: CbuG_2034 or MetaCyc_GC8S_827_MONOMER or MetaCyc_GC8S_2029_MONOMER
   KEGG R00782

13. L-cystathionine cysteine-lyase (deaminating; 2-oxobutanoate-forming), EC 4.4.1.1
   H2O + L-cystathionine dizwitterion <=> NH4(+) + 2-oxobutanoate + L-cysteine zwitterion  (intracellular)
   Genes: MetaCyc_GC8S_827_MONOMER or MetaCyc_GC8S_2029_MONOMER
   KEGG R01001

14. L-cysteine:2-oxoglutarate aminotransferase, EC 2.6.1.1
   2-oxoglutarate + L-cysteine zwitterion <=> 3-mercaptopyruvate + glutamate(1-)  (intracellular)
   Genes: CbuG_1477
   KEGG R00896

15. L-Cysteine:2-oxoglutarate aminotransferase, EC 2.6.1.1, 2.6.1.3
   2-oxoglutarate + L-cysteine zwitterion <=> 3-mercaptopyruvate + L-glutamate  (intracellular)
   Genes: CbuG_1477
   KEGG R00895

16. L-cysteate:2-oxoglutarate aminotransferase, EC 2.6.1.1
   2-oxoglutarate + L-cysteate(1-) <=> 3-sulfonatopyruvate(2-) + L-glutamate  (intracellular)
   Genes: CbuG_1477 or MetaCyc_GC8S_1476_MONOMER
   KEGG R02433

17. (R)-2-hydroxyacid:NAD+ oxidoreductase, EC 1.1.1.-, 1.1.1.272, 1.1.1.337
   H(+) + NADH(2-) + 3-sulfonatopyruvate(2-) <=> (R)-3-sulfolactate + NAD(+)  (intracellular)
   KEGG R07136

18. 3-sulfino-L-alanine:2-oxoglutarate aminotransferase, EC 2.6.1.-, 2.6.1.1
   2-oxoglutarate + 3-sulfino-L-alanine <=> 3-sulfinyl-pyruvate + L-glutamate  (intracellular)
   Genes: CbuG_1477
   KEGG R02619

19. L-Serine hydro-lyase, EC 4.3.1.17
   2-aminoacrylic acid + H2O <=> L-serine  (intracellular)
   Genes: CbuG_1813
   KEGG R00590

20. ATP:L-aspartate 4-phosphotransferase, EC 2.7.2.4
   ATP + L-aspartate(1-) <=> 4-phosphonato-L-aspartic acid(2-) + ADP  (intracellular)
   Genes: CbuG_0953 or MetaCyc_GC8S_951_MONOMER
   KEGG R00480

21. L-Aspartate-4-semialdehyde:NADP+ oxidoreductase (phosphorylating), EC 1.2.1.11
   H(+) + 4-phosphonato-L-aspartic acid(2-) + NADPH <=> L-aspartate 4-semialdehyde + NADP(+) + phosphate  (intracellular)
   Genes: CbuG_1127 or MetaCyc_GC8S_1125_MONOMER
   KEGG R02291

22. L-homoserine:NADP+ oxidoreductase, EC 1.1.1.3
   H(+) + L-aspartate 4-semialdehyde + NADPH <=> L-homoserine zwitterion + NADP(+)  (intracellular)
   Genes: MetaCyc_GC8S_209_MONOMER
   KEGG R01775

Genes: CbuG_2033, MetaCyc_GC8S_2028_MONOMER, CbuG_0953, MetaCyc_GC8S_951_MONOMER, CbuG_1127, MetaCyc_GC8S_1125_MONOMER, CbuG_2034, CbuG_2053, MetaCyc_GC8S_2048_MONOMER, CbuG_2040, MetaCyc_GC8S_2035_MONOMER, CbuG_2041, MetaCyc_GC8S_2036_MONOMER, CbuG_1813, CbuG_1477, MetaCyc_GC8S_1476_MONOMER, MetaCyc_GC8S_827_MONOMER, MetaCyc_GC8S_2029_MONOMER, MetaCyc_GC8S_209_MONOMER

Subsystem: Cysteine and methionine metabolism